A KEGG organism pathway
Organism: Campylobacter fetus subsp. fetus 82-40 (Prokaryotes > Bacteria > Campylobacterota > Campylobacter)
The steps and any description are KEGG's general ones. This genome's genes are matched to them by orthology.

Reactions
  3-Hydroxyanthranilate => Cinnavalininate. 2 3-Hydroxyanthranilate + 4 Oxygen <=> Cinnavalininate + 2 Superoxide + 2 Hydrogen peroxide + 2 H+ (R02670, EC 1.11.1.6). Catalysed by catalase: CFF8240_1057.
  3-Indoleacetonitrile => Indole-3-acetate. 3-Indoleacetonitrile + 2 H2O <=> Indole-3-acetate + Ammonia (R03093, EC 3.5.5.1). Catalysed by nitrilase: CFF8240_0615.

Name of this pathway: Tryptophan metabolism - Campylobacter fetus subsp. fetus 82-40
KEGG pathway cff00380
Class: Metabolism > Amino acid metabolism
